Pathway: Mismatch repair - Chlamydia trachomatis B/TZ1A828/OT
KEGG pathway ctz03430
Organism: Chlamydia trachomatis B/TZ1A828/OT (Prokaryotes > Bacteria > Chlamydiota > Chlamydia)
Projected from a reference pathway through KEGG orthologs, so not all of it need apply to this organism.
Class: Genetic Information Processing > Replication and repair

## Genes
- dnlJ (CTB_1451): NAD-dependent DNA ligase [K01972; EC 6.5.1.2]
- dnaE (CTB_5481): DNA polymerase III alpha subunit [K02337; EC 2.7.7.7]
- dnaN (CTB_0741): DNA polymerase III, beta chain [K02338; EC 2.7.7.7]
- CTB_0461: conserved hypothetical protein [K02340; EC 2.7.7.7]
- dnaQ (CTB_2561): DNA polymerase III, epsilon chain [K02342; EC 2.7.7.7]
- dnaQ2 (CTB_5391): DNA polymerase III, epsilon chain [K02342; EC 2.7.7.7]
- dnaX (CTB_1811): DNA polymerase III subunit gamma/tau [K02343; EC 2.7.7.7]
- dnaX (CTB_3311): DNA polymerase III subunit gamma/tau [K02343; EC 2.7.7.7]
- ssb (CTB_0441): single-strand DNA-binding protein [K03111]
- mutS (CTB_7971): DNA mismatch repair protein MutS [K03555]
- mutL (CTB_5781): DNA mismatch repair protein MutL [K03572]
- xseA (CTB_3251): exodeoxyribonuclease VII large subunit [K03601; EC 3.1.11.6]
- xseB (CTB_3261): exodeoxyribonuclease VII small subunit [K03602; EC 3.1.11.6]
- uvrD (CTB_6121): DNA helicase [K03657; EC 5.6.2.4]
- recJ (CTB_4491): single-stranded-DNA-specific exonuclease [K07462; EC 3.1.-.-]
